Sulfur metabolism in Helicobacter pylori Hp P 25d
Subsystem of AGORA2 Helicobacter pylori Hp P 25d, a genome-scale metabolic model of Helicobacter pylori Hp P 25d, version 2.01. It holds 5 reactions and 7 genes.
Reactions are grouped by the subsystem they have in other AGORA2 strains.

reaction | equation | compartment | EC | gene rule | PMID
S-Alkyl-L-cysteine S-oxide alkyl-sulfenate-lyase | S-Alkyl-L-cysteine S-oxide <=> 2-aminoacrylic acid + Alkyl sulfenate | cytoplasm | - | WP_001242778.1 | -
thiol-containing-reductant:hydroperoxide oxidoreductase | 2 Aryl thiol + Hydroperoxide <=> H2O + alcohol + Oxidized thiol-containing reductant (R-S-S-R) | cytoplasm | - | WP_000412939.1 | -
2-mercaptoethanesulfonate,acetoacetate:NADP+ oxidoreductase | Acetoacetate + Coenzyme M + NADP+ <=> CO2 + NADPH + 2-(2-Oxopropylthio)ethanesulfonate | cytoplasm | - | WP_000564401.1 | -
Thioredoxin reductase (EC 1.8.1.9) | H+ + NADPH + Oxidized thioredoxin <=> NADP+ + Reduced thioredoxin | cytoplasm | 1.8.1.9 | AYS40_RS05900 | -
Thiosulfate thiol sulfurtransferase | 2 Reduced glutathione + thiosulfate(2-) <=> Oxidized glutathione + Hydrogen sulfide + Sulfite | cytoplasm | - | AYS40_RS02285 or WP_001147562.1 or AYS40_RS04080 | -

Genes: WP_001242778.1, WP_000412939.1, WP_000564401.1, AYS40_RS05900, AYS40_RS02285, WP_001147562.1, AYS40_RS04080